853.268 (emmamglass/ProbioticsAndWomensHealth): Selenocompound metabolism
Organism: Faecalibacterium prausnitzii
8 reactions and 19 genes.
The model file names no subsystems; reactions are grouped by the subsystem or pathway that their identifiers have in BiGG, VMH, KEGG or MetaCyc, so a group may be only a fragment of its pathway.
Gene identifiers with a prefix, such as mkn:MKAN_27165, appear to be sequence matches in KEGG and can belong to other species.

- Selenite + 3 NADPH + 4 H+ <=> 3 H2O + 3 NADP + Selenide in the cytosol. Hydrogen selenide:NADP+ oxidoreductase (EC 1.8.1.-, 1.8.1.9), encoded by mkn:MKAN_27165 or cart:PA27867_1235 or git:C6V83_10585 or fpra:CG447_09280 or fpa:FPR_04320 or cox:E0W60_03890 or bprs:CK3_07190.
- H2O + ATP + Selenide <=> Selenophosphate + Phosphate + AMP + H+ in the cytosol. Selenide,Water Dikinase (EC 2.7.9.3), encoded by fpra:CG447_01745.
- Methylselenic acid + 2 NADPH + 3 H+ <=> Methaneselenol + 2 H2O + 2 NADP in the cytosol. methaneselenol:NADP+ oxidoreductase (EC 1.8.1.9), encoded by mkn:MKAN_27165 or cart:PA27867_1235 or git:C6V83_10585 or fpra:CG447_09280 or fpa:FPR_04320 or cox:E0W60_03890 or bprs:CK3_07190.
- Se-Methylselenocysteine + H2O <=> NH3 + Pyruvate + Methaneselenol in the cytosol. Se-methyl-L-selenocysteine methaneselenol-lyase (deaminating; pyruvate-forming) (EC 4.4.1.16), encoded by agv:OJF2_11670.
- H2O + Selenocystathionine <=> NH3 + Pyruvate + Selenohomocysteine in the cytosol. Selenocystathionine L-homocysteine-lyase (deaminating) (EC 4.4.1.8), encoded by blab:EYS05_02730.
- 5-Methyltetrahydropteroyltri-L-glutamate + Selenohomocysteine <=> Tetrahydropteroyltri-L-glutamate + Selenomethionine in the cytosol. 5-methyltetrahydropteroyltri-L-glutamate:L-selenohomocysteine Se-methyltransferase (EC 2.1.1.13, 2.1.1.14), encoded by fpra:CG447_10185 or eel:EUBELI_01383.
- Selenomethionine + H2O <=> Methaneselenol + NH3 + 2-Oxobutyrate in the cytosol. Selenomethionine methanethiol-lyase (deaminating) (EC 4.4.1.1, 4.4.1.11), encoded by agv:OJF2_11670.
- Selenate + ATP <=> PPi + Adenylylselenate in the cytosol. ATP:selenate adenylyltransferase (EC 2.7.7.4), encoded by rpe:RPE_1761 or sta:STHERM_c16170 or rva:Rvan_2159 or cace:CACET_c13400 or pmob:HG718_01310 or tmo:TMO_0687 or asz:ASN_3690.